iCTH665 (maranasgroup/iCTH669): Tyrosine, Tryptophan, and Phenylalanine Metabolism
Organism: an organism or community that the file does not name
13 reactions and 18 genes.
The model file names no subsystems; reactions are grouped by the subsystem or pathway that their identifiers have in BiGG, VMH, KEGG or MetaCyc, so a group may be only a fragment of its pathway.

- 2 Oxoglutarate c + L Phenylalanine c <=> L Glutamate c + Phenylpyruvate_c in the cytosol. Phenylalanine transaminase (EC 2.6.1.1, 2.6.1.5, 2.6.1.9, 2.6.1.57), encoded by GenBank_aminotransferase_class_I_and_II_Clo1313_1467 or GenBank_aminotransferase_class_I_and_II_Clo1313_1657 or GenBank_histidinol__phosphate_aminotransferase_Clo1313_0424 or GenBank_histidinol__phosphate_aminotransferase_Clo1313_1619. Rhea 25152, 25153, 25154, 25155; KEGG R00694; MetaNetX MNXR32168.
- 2 Oxoglutarate c + L Tyrosine c <=> p hydroxyphenylpyruvate c + L Glutamate c in the cytosol. Tyrosine transaminase (EC 2.6.1.1, 2.6.1.5, 2.6.1.9, 2.6.1.57), encoded by GenBank_aminotransferase_class_I_and_II_Clo1313_1467 or GenBank_aminotransferase_class_I_and_II_Clo1313_1657 or GenBank_histidinol__phosphate_aminotransferase_Clo1313_0424 or GenBank_histidinol__phosphate_aminotransferase_Clo1313_1619. Rhea 15093, 15094, 15095, 15096; KEGG R00734; MetaNetX MNXR32524.
- Chorismate_c + L Glutamine c => Anthranilate_c + L Glutamate c + H plus c + Pyruvate_c in the cytosol. Anthranilate synthase (EC 4.1.3.27), encoded by GenBank_glutamine_amidotransferase_of_anthranilate_synthase_Clo1313_1345. Rhea 21732, 21733, 21734, 21735; KEGG R00986; MetaNetX MNXR32743.
- Anthranilate_c + 5-Phospho-alpha-D-ribose 1-diphosphate => H plus c + PPi_c + N 5 phosphoribosyl anthranilate c in the cytosol. Anthranilate phosphoribosyltransferase (EC 2.4.2.18), encoded by GenBank_anthranilate_phosphoribosyltransferase_Clo1313_1346. Rhea 11768, 11769, 11770, 11771; KEGG R01073; MetaNetX MNXR55047.
- H plus c + Prephenate_c => CO2_c + H2O_c + Phenylpyruvate_c in the cytosol. Prephenate dehydratase (EC 4.2.1.51, 4.2.1.91), encoded by GenBank_Prephenate_dehydratase_Clo1313_2933. Rhea 21648, 21649, 21650, 21651; KEGG R01373; MetaNetX MNXR4404.
- 5 Dehydroquinate c + H plus c + NADH_c => NAD_c + Quinate_c in the cytosol. Quinate dehydrogenase (EC 1.1.1.24, 1.1.1.282), encoded by GenBank_shikimate_5__dehydrogenase_Clo1313_1366.
- NAD_c + Prephenate_c => p hydroxyphenylpyruvate c + CO2_c + NADH_c in the cytosol. Prephenate dehydrogenase (EC 1.3.1.12), encoded by GenBank_Prephenate_dehydrogenase_Clo1313_2469. Rhea 13869, 13870, 13871, 13872; KEGG R01728; MetaNetX MNXR4402.
- 1 2 carboxyphenylamino 1 deoxyribulose 5 phosphate c + H plus c => Indoleglycerol phosphate c + CO2_c + H2O_c in the cytosol. Indole-3-glycerol-phosphate synthase (EC 4.1.1.48), encoded by GenBank_Indole__3__glycerol__phosphate_synthase_Clo1313_1347. Rhea 23476, 23477, 23478, 23479; KEGG R03508; MetaNetX MNXR3091.
- Indoleglycerol phosphate c => Glyceraldehyde3 phosphate c + indol_c in the cytosol. Tryptophan synthase (indoleglycerol phosphate) (EC 4.1.2.8, 4.2.1.20), encoded by GenBank_tryptophan_synthase,_beta_subunit_Clo1313_0836 or GenBank_tryptophan_synthase,_alpha_subunit_Clo1313_0837 or GenBank_pyridoxal__phosphate_dependent_TrpB__like_enzyme_Clo1313_1046. Rhea 14081, 14082, 14083, 14084; KEGG R02340; MetaNetX MNXR5141.
- indol_c + L Serine c => H2O_c + L Tryptophan c in the cytosol. Tryptophan synthase (indole) (EC 4.2.1.20), encoded by GenBank_tryptophan_synthase,_beta_subunit_Clo1313_0836 or GenBank_tryptophan_synthase,_alpha_subunit_Clo1313_0837 or GenBank_pyridoxal__phosphate_dependent_TrpB__like_enzyme_Clo1313_1046. Rhea 26434, 26435, 26436, 26437; KEGG R00674; MetaNetX MNXR5140.
- Chorismate_c => Prephenate_c in the cytosol. Chorismate mutase (EC 5.4.99.5), encoded by GenBank_amino_acid__binding_ACT_domain_protein_Clo1313_0871 or GenBank_chorismate_mutase_Clo1313_1513. Rhea 13897, 13898, 13899, 13900; KEGG R01715; MetaNetX MNXR1159.
- DAHP_c => 5 Dehydroquinate c + Phosphate_c in the cytosol. 3-dehydroquinate synthase (EC 4.2.3.4), encoded by GenBank_3__dehydroquinate_synthase_Clo1313_1435. Rhea 21968, 21969, 21970, 21971; KEGG R03083; MetaNetX MNXR1594.
- Phosphoenolpyruvate_c + 3 phosphoshikimate c => 5 O 1 Carboxyvinyl 3 phosphoshikimate c + Phosphate_c in the cytosol. 3-phosphoshikimate 1-carboxyvinyltransferase (EC 2.5.1.19), encoded by GenBank_3__phosphoshikimate_1__carboxyvinyltransferase_Clo1313_0636 or GenBank_3__phosphoshikimate_1__carboxyvinyltransferase_Clo1313_2470. Rhea 21256, 21257, 21258, 21259; KEGG R03460; MetaNetX MNXR4464.

Genes: GenBank_tryptophan_synthase,_beta_subunit_Clo1313_0836, GenBank_tryptophan_synthase,_alpha_subunit_Clo1313_0837, GenBank_pyridoxal__phosphate_dependent_TrpB__like_enzyme_Clo1313_1046, GenBank_aminotransferase_class_I_and_II_Clo1313_1467, GenBank_aminotransferase_class_I_and_II_Clo1313_1657, GenBank_histidinol__phosphate_aminotransferase_Clo1313_0424, GenBank_histidinol__phosphate_aminotransferase_Clo1313_1619, GenBank_glutamine_amidotransferase_of_anthranilate_synthase_Clo1313_1345, GenBank_anthranilate_phosphoribosyltransferase_Clo1313_1346, GenBank_Prephenate_dehydratase_Clo1313_2933, GenBank_amino_acid__binding_ACT_domain_protein_Clo1313_0871, GenBank_chorismate_mutase_Clo1313_1513, GenBank_Prephenate_dehydrogenase_Clo1313_2469, GenBank_shikimate_5__dehydrogenase_Clo1313_1366, GenBank_3__dehydroquinate_synthase_Clo1313_1435, GenBank_3__phosphoshikimate_1__carboxyvinyltransferase_Clo1313_0636, GenBank_3__phosphoshikimate_1__carboxyvinyltransferase_Clo1313_2470, GenBank_Indole__3__glycerol__phosphate_synthase_Clo1313_1347